A KEGG organism pathway
Organism: Helicobacter pylori 908 (Prokaryotes > Bacteria > Campylobacterota > Helicobacter)
The steps and any description are KEGG's general ones. This genome's genes are matched to them by orthology.

[Interactions and regulation (reference wiring, genes placed by orthology)]
moaD activates moaE.

[Genes]
hp908_0231: cysteine desulfurase [K04487; EC 2.8.1.7]
trmE1 (hp908_0015): tRNA-5-methylaminomethyl-2-thiouridylate-methyltransferase [K00566; EC 2.8.1.13]
mnmA (hp908_1337): tRNA 5-methylaminomethyl-2-thiouridylate-methyl transferase [K00566; EC 2.8.1.13]
moaE (hp908_0814): Molybdenum cofactor biosynthesis protein [K03635; EC 2.8.1.12]
moaA (hp908_0783): molybdenum cofactor biosynthesis protein A [K03639; EC 4.1.99.22]
moaD (hp908_0815): Molybdenum cofactor biosynthesis protein [K03636]
moaC (hp908_0812): Molybdenum cofactor biosynthesis protein [K03637; EC 4.6.1.17]
mogA (hp908_0813): Molybdochelatase [K03831; EC 2.7.7.75]

This pathway is Sulfur relay system - Helicobacter pylori 908.
KEGG pathway hpi04122
Class: Genetic Information Processing > Folding, sorting and degradation
